# Secondary Metabolites: Methylerythritol Phosphate and Polyisoprenoid Biosynthesis (SMP0448274)

Organism: Neisseria mucosa ATCC 25996
Category: Metabolite Pathway / Metabolic
Propagated by homology from SMP0000974

## Summary
The biosynthesis of isoprenoids starts with a D-glyceraldehyde 3-phosphate interacting with a hydrogen ion through a 1-deoxyxylulose-5-phosphate synthase resulting in a carbon dioxide and 1-Deoxy-D-xylulose. The latter compound then interacts with a hydrogen ion through a NADPH driven 1-deoxy-D-xylulose 5-phosphate reductoisomerase resulting in a NADP and a 2-C-methyl-D-erythritol 4-phosphate. The latter compound then interacts with a cytidine triphosphate and a hydrogen ion through a 4-diphosphocytidyl-2C-methyl-D-erythritol synthase resulting in a pyrophosphate and a 4-(cytidine 5'-diphospho)-2-C-methyl-D-erythritol. The latter compound is then phosphorylated through an ATP driven 4-diphosphocytidyl-2-C-methylerythritol kinase resulting in a release of an ADP, a hydrogen ion and a 2-phospho-4-(cytidine 5'-diphospho)-2-C-methyl-D-erythritol. The latter compound then interacts with a 2C-methyl-D-erythritol 2,4-cyclodiphosphate synthase resulting in the release of a 2-C-methyl-D-erythritol-2,4-cyclodiphosphate resulting in the release of a cytidine monophosphate and 2-C-methyl-D-erythritol-2,4-cyclodiphosphate. The latter compound then interacts with a reduced flavodoxin through a 1-hydroxy-2-methyl-2-(E)-butenyl 4-diphosphate synthase resulting in the release of a water molecule, a hydrogen ion, an oxidized flavodoxin and a 1-hydroxy-2-methyl-2-(E)-butenyl 4-diphosphate. The compound 1-hydroxy-2-methyl-2-(E)-butenyl 4-diphosphate can interact with an NADPH,a hydrogen ion through a 1-hydroxy-2-methyl-2-(E)-butenyl 4-diphosphate reductase resulting in a NADP, a water molecule and either a Dimethylallylpyrophosphate or a Isopentenyl pyrophosphate. These two last compounds can be are isomers that can be produced through a isopentenyl diphosphate isomerase. Dimethylallylpyrophosphate interacts with the isopentenyl pyrophosphate through a geranyl diphosphate synthase / farnesyl diphosphate synthase resulting in a pyrophosphate and a geranyl--PP. The latter compound interacts with a Isopentenyl pyrophosphate through a geranyl diphosphate synthase / farnesyl diphosphate synthase resulting in the release of a pyrophosphate and a farnesyl pyrophosphate. The latter compound interacts with isopentenyl pyrophosphate either through a undecaprenyl diphosphate synthase resulting in a release of a pyrophosphate and a di-trans,octa-cis-undecaprenyl diphosphate or through a octaprenyl diphosphate synthase resulting in a pyrophosphate and an octaprenyl diphosphate